Metabolic pathways - Photobacterium atrarenae (part 6 of 9)
KEGG pathway pate01100
Organism: Photobacterium atrarenae (Prokaryotes > Bacteria > other Gammaproteobacteria > Photobacterium)
The steps and any description are KEGG's general ones. This genome's genes are matched to them by orthology.
Only part of this genome's gene assignments is listed here.

Acylglycerol degradation (module M00098, partly present):
2. 1,2-Diacyl-sn-glycerol <=> 1-Acylglycerol. 1,2-Diacyl-sn-glycerol + H2O <=> 1-Acylglycerol + Fatty acid (R02687, EC 3.1.1.3). Catalysed by triacylglycerol lipase: NNL38_16765.
3. 1-Acylglycerol <=> Glycerol. Reaction R01351.

GDP-DDmanHep biosynthesis, sedoheptulose-7P => GDP-DDmanHep (module M01028, partly present):
1. Sedoheptulose 7-phosphate <=> D-glycero-alpha-D-manno-Heptose 7-phosphate (R09769, EC 5.3.1.28). Catalysed by D-sedoheptulose 7-phosphate isomerase: lpcA.
2. D-glycero-alpha-D-manno-Heptose 7-phosphate <=> D-glycero-alpha-D-manno-Heptose 1,7-bisphosphate. Reaction R09770.
3. D-glycero-alpha-D-manno-Heptose 1,7-bisphosphate <=> D-glycero-alpha-D-manno-Heptose 1-phosphate. D-glycero-alpha-D-manno-Heptose 1,7-bisphosphate + H2O <=> D-glycero-alpha-D-manno-Heptose 1-phosphate + Orthophosphate (R09771, EC 3.1.3.83). Catalysed by D-glycero-D-manno-heptose 1,7-bisphosphate phosphatase: gmhB.
4. D-glycero-alpha-D-manno-Heptose 1-phosphate <=> GDP-D-glycero-alpha-D-manno-heptose. Reaction R09772.

UDP-MurNAc biosynthesis, anhMurNAc => UDP-MurNAc (module M00996, partly present):
1. 1,6-Anhydro-N-acetyl-beta-muramate <=> N-Acetylmuramic acid 6-phosphate. ATP + 1,6-Anhydro-N-acetyl-beta-muramate + H2O <=> ADP + N-Acetylmuramic acid 6-phosphate (R12755, EC 2.7.1.170). Catalysed by anhydro-N-acetylmuramic acid kinase: NNL38_04195.
2. N-Acetylmuramic acid 6-phosphate <=> N-Acetylmuramate. N-Acetylmuramic acid 6-phosphate + H2O <=> N-Acetylmuramate + Orthophosphate (R11785, EC 3.1.3.105). Catalysed by N-acetyl-D-muramate 6-phosphate phosphatase: NNL38_05310.
3. N-Acetylmuramate <=> N-Acetylmuramic acid alpha-1-phosphate. Reaction R11024.
4. N-Acetylmuramic acid alpha-1-phosphate <=> UDP-N-acetylmuramate. Reaction R11025.

Further reactions:
3-Hydroxypropionyl-CoA <=> Propenoyl-CoA. 3-Hydroxypropionyl-CoA <=> Propenoyl-CoA + H2O (R03045, EC 4.2.1.17). Catalysed by 3-hydroxyacyl-CoA dehydrogenase / enoyl-CoA hydratase / 3-hydroxybutyryl-CoA epimerase: fadJ; 3-hydroxyacyl-CoA dehydrogenase / enoyl-CoA hydratase / 3-hydroxybutyryl-CoA epimerase / enoyl-CoA isomerase: fadB.
3-Oxo-OPC8-CoA <=> OPC6-CoA. OPC6-CoA + Acetyl-CoA <=> CoA + 3-Oxo-OPC8-CoA (R07891, EC 2.3.1.16). Catalysed by acetyl-CoA acyltransferase: fadA, fadI.
3-Oxo-OPC6-CoA <=> OPC4-CoA. OPC4-CoA + Acetyl-CoA <=> CoA + 3-Oxo-OPC6-CoA (R07895, EC 2.3.1.16). Catalysed by acetyl-CoA acyltransferase: fadA, fadI.
3-Oxo-OPC4-CoA <=> (+)-7-Isojasmonic acid CoA. (+)-7-Isojasmonic acid CoA + Acetyl-CoA <=> CoA + 3-Oxo-OPC4-CoA (R07899, EC 2.3.1.16). Catalysed by acetyl-CoA acyltransferase: fadA, fadI.
Acetoacetyl-CoA <=> (R)-3-Hydroxybutanoyl-CoA. (R)-3-Hydroxybutanoyl-CoA + NADP+ <=> Acetoacetyl-CoA + NADPH + H+ (R01977, EC 1.1.1.36). Catalysed by acetoacetyl-CoA reductase: NNL38_17375.
2-Oxoglutarate <=> L-Glutamate. L-Glutamate + NADP+ + H2O <=> 2-Oxoglutarate + Ammonia + NADPH + H+ (R00248, EC 1.4.1.13). Catalysed by glutamate synthase (NADPH) large chain: gltB (NNL38_13445), gltB (NNL38_13455); glutamate synthase (NADPH) small chain: NNL38_13450, NNL38_13460.
5'-Methylthioadenosine <=> 5-Methylthio-D-ribose. 5'-Methylthioadenosine + H2O <=> Adenine + 5-Methylthio-D-ribose (R01401, EC 3.2.2.9). Catalysed by adenosylhomocysteine nucleosidase: mtnN.
5'-Methylthioadenosine <=> S-Methyl-5-thio-D-ribose 1-phosphate. 5'-Methylthioadenosine + Orthophosphate <=> Adenine + S-Methyl-5-thio-D-ribose 1-phosphate (R01402, EC 2.4.2.28). Catalysed by purine-nucleoside/S-methyl-5'-thioadenosine phosphorylase / adenosine deaminase: pgeF.
4-Methylthio-2-oxobutanoic acid <=> L-Methionine. 4-Methylthio-2-oxobutanoic acid + L-Glutamate <=> L-Methionine + 2-Oxoglutarate (R07396, EC 2.6.1.57). Catalysed by aromatic-amino-acid transaminase: NNL38_05795.
(S)-3-Hydroxy-3-methylglutaryl-CoA <=> (R)-Mevalonate. (R)-Mevalonate + CoA + 2 NADP+ <=> (S)-3-Hydroxy-3-methylglutaryl-CoA + 2 NADPH + 2 H+ (R02082, EC 1.1.1.34). Catalysed by hydroxymethylglutaryl-CoA reductase (NADPH): NNL38_21025.
trans-Anhydromevalonate 5-phosphate <=> Isopentenyl phosphate. trans-Anhydromevalonate 5-phosphate <=> Isopentenyl phosphate + CO2 (R12895, EC 4.1.1.126). Catalysed by flavin prenyltransferase: NNL38_14230.
5-Oxopentanoate <=> Glutarate. 5-Oxopentanoate + NAD+ + H2O <=> Glutarate + NADH + H+ (R02401, EC 1.2.1.20). Catalysed by succinate-semialdehyde dehydrogenase / glutarate-semialdehyde dehydrogenase: NNL38_16270, NNL38_20670.
Glutarate + 2-Oxoglutarate <=> (S)-2-Hydroxyglutarate + Succinate. Glutarate + 2-Oxoglutarate + Oxygen <=> (S)-2-Hydroxyglutarate + Succinate + CO2 (R12216, EC 1.14.11.64). Catalysed by glutarate dioxygenase: glaH (NNL38_20655).
(S)-2-Hydroxyglutarate <=> 2-Oxoglutarate. (S)-2-Hydroxyglutarate + Quinone <=> 2-Oxoglutarate + Hydroquinone (R12217, EC 1.1.5.13). Catalysed by (S)-2-hydroxyglutarate dehydrogenase: lhgO (NNL38_18855), lhgO (NNL38_20660).
Hydrogenobyrinate a,c diamide <=> Cob(II)yrinate a,c diamide. Hydrogenobyrinate a,c diamide + Cobalt ion + ATP + H2O <=> Cob(II)yrinate a,c diamide + Orthophosphate + ADP + H+ (R05227, EC 6.6.1.2). Catalysed by cobaltochelatase CobS: NNL38_09525; cobaltochelatase CobT: NNL38_09530.
2-Phosphoglycolate <=> Glycolate. 2-Phosphoglycolate + H2O <=> Glycolate + Orthophosphate (R01334, EC 3.1.3.18). Catalysed by phosphoglycolate phosphatase: NNL38_01140, NNL38_10330.
Glyoxylate + L-Glutamate <=> 2-Oxoglutarate + Glycine. Glycine + 2-Oxoglutarate <=> Glyoxylate + L-Glutamate (R00372, EC 2.6.1.44). Catalysed by alanine-glyoxylate transaminase / serine-glyoxylate transaminase / serine-pyruvate transaminase: NNL38_01495, NNL38_19730.
Glyoxylate <=> Glycine. L-Alanine + Glyoxylate <=> Pyruvate + Glycine (R00369, EC 2.6.1.44). Catalysed by alanine-glyoxylate transaminase / serine-glyoxylate transaminase / serine-pyruvate transaminase: NNL38_01495, NNL38_19730.
Uridine <=> alpha-D-Ribose 1-phosphate. Uridine + Orthophosphate <=> Uracil + alpha-D-Ribose 1-phosphate (R01876, EC 2.4.2.2, 2.4.2.3). Catalysed by uridine phosphorylase: udp (NNL38_10400); purine/pyrimidine-nucleoside phosphorylase: NNL38_15005.
UDP-glucose <=> UDP-glucuronate. UDP-glucose + H2O + 2 NAD+ <=> UDP-glucuronate + 2 NADH + 2 H+ (R00286, EC 1.1.1.22). Catalysed by UDPglucose 6-dehydrogenase: NNL38_11455.
5-Carboxy-2-pentenoyl-CoA <=> (3S)-3-Hydroxyadipyl-CoA. 5-Carboxy-2-pentenoyl-CoA + H2O <=> (3S)-3-Hydroxyadipyl-CoA (R06942, EC 4.2.1.17). Catalysed by 3-hydroxyacyl-CoA dehydrogenase / enoyl-CoA hydratase / 3-hydroxybutyryl-CoA epimerase: fadJ; 3-hydroxyacyl-CoA dehydrogenase / enoyl-CoA hydratase / 3-hydroxybutyryl-CoA epimerase / enoyl-CoA isomerase: fadB.
(3S)-3-Hydroxyadipyl-CoA <=> 3-Oxoadipyl-CoA. (3S)-3-Hydroxyadipyl-CoA + NAD+ <=> 3-Oxoadipyl-CoA + NADH + H+ (R06941, EC 1.1.1.35). Catalysed by 3-hydroxyacyl-CoA dehydrogenase / enoyl-CoA hydratase / 3-hydroxybutyryl-CoA epimerase: fadJ; 3-hydroxyacyl-CoA dehydrogenase / enoyl-CoA hydratase / 3-hydroxybutyryl-CoA epimerase / enoyl-CoA isomerase: fadB.
3-Oxoadipyl-CoA <=> Succinyl-CoA. Succinyl-CoA + Acetyl-CoA <=> CoA + 3-Oxoadipyl-CoA (R00829, EC 2.3.1.16). Catalysed by acetyl-CoA acyltransferase: fadA, fadI.
Coproporphyrin III <=> Fe-coproporphyrin III. Fe-coproporphyrin III + 2 H+ <=> Coproporphyrin III + Fe2+ (R11329, EC 4.99.1.9). Catalysed by protoporphyrin/coproporphyrin ferrochelatase: hemH.
Oxaloacetate <=> L-Aspartate. L-Aspartate + 2-Oxoglutarate <=> Oxaloacetate + L-Glutamate (R00355, EC 2.6.1.1). Catalysed by aspartate aminotransferase: NNL38_16295.
Pyruvate <=> L-Alanine. L-Alanine + 2-Oxoglutarate <=> Pyruvate + L-Glutamate (R00258, EC 2.6.1.2). Catalysed by alanine-synthesizing transaminase: NNL38_11235.
Indoleglycerol phosphate <=> Indole. Indoleglycerol phosphate <=> Indole + D-Glyceraldehyde 3-phosphate (R02340, EC 4.2.1.20). Catalysed by tryptophan synthase alpha chain: trpA; tryptophan synthase beta chain: trpB.
Acetate <=> Acetyl-CoA. ATP + Acetate + CoA <=> AMP + Diphosphate + Acetyl-CoA (R00235, EC 6.2.1.1). Catalysed by acetyl-CoA synthetase: acs (NNL38_14955).
2-Aminomuconate semialdehyde <=> 2-Aminomuconate. 2-Aminomuconate semialdehyde + NAD+ + H2O <=> 2-Aminomuconate + H+ + NADH (R03889, EC 1.2.1.32). Catalysed by aminomuconate-semialdehyde/2-hydroxymuconate-6-semialdehyde dehydrogenase: NNL38_21630.
5,10-Methylenetetrahydrofolate <=> 5-Methyltetrahydrofolate. 5-Methyltetrahydrofolate + NAD+ <=> 5,10-Methylenetetrahydrofolate + NADH + H+ (R07168, EC 1.5.1.54). Catalysed by methylenetetrahydrofolate reductase (NADH): metF (NNL38_01025), NNL38_21055.
D-Galactonate <=> 2-Dehydro-3-deoxy-D-galactonate. D-Galactonate <=> 2-Dehydro-3-deoxy-D-galactonate + H2O (R03033, EC 4.2.1.6). Catalysed by galactonate dehydratase: NNL38_18080.
Thiamin monophosphate <=> Thiamine. Thiamin monophosphate + H2O <=> Thiamine + Orthophosphate (R02135, EC 3.1.3.100). Catalysed by ribosome biogenesis GTPase / thiamine phosphate phosphatase: rsgA (NNL38_14810), rsgA (NNL38_21300).
2-trans,6-trans-Farnesal <=> Farnesoic acid. 2-trans,6-trans-Farnesal + NAD+ + H2O <=> Farnesoic acid + NADH + H+ (R08146, EC 1.2.1.3). Catalysed by aldehyde dehydrogenase (NAD+): NNL38_08125.
Starch <=> Maltodextrin. Starch + n H2O <=> (n+1) Maltodextrin (R11261, EC 3.2.1.68). Catalysed by isoamylase: glgX (NNL38_13020), glgX (NNL38_22935).
L-Threonine <=> 2-Oxobutanoate. L-Threonine <=> 2-Oxobutanoate + Ammonia (R00996, EC 4.3.1.19). Catalysed by threonine dehydratase: ilvA.
(Gal)1 (GlcNAc)2 (S)1 <=> (Gal)1 (GlcNAc)1 (S)1. G13074 + H2O <=> G01391 + N-Acetyl-D-glucosamine (R07809, EC 3.2.1.52). Catalysed by hexosaminidase: NNL38_13570.
(Gal)1 (GlcNAc)2 (S)2 <=> (Gal)1 (GlcNAc)1 (S)1. G13073 + H2O <=> G01391 + N-Acetyl-D-glucosamine 6-sulfate (R07810, EC 3.2.1.52). Catalysed by hexosaminidase: NNL38_13570.
N-Acetyl-D-mannosamine <=> N-Acetyl-D-mannosamine 6-phosphate. ATP + N-Acetyl-D-mannosamine <=> ADP + N-Acetyl-D-mannosamine 6-phosphate (R02705, EC 2.7.1.60). Catalysed by N-acylmannosamine kinase: NNL38_18600.
Ammonia <=> L-Glutamine. ATP + L-Glutamate + Ammonia <=> ADP + Orthophosphate + L-Glutamine (R00253, EC 6.3.1.2). Catalysed by glutamine synthetase: glnA (NNL38_15405), NNL38_17165, NNL38_22765.
(2R)-3-Sulfolactate <=> 3-Sulfopyruvate. (2R)-3-Sulfolactate + NAD+ <=> 3-Sulfopyruvate + NADH + H+ (R07136, EC 1.1.1.37). Catalysed by malate dehydrogenase: mdh.
3-Oxopropanoate <=> Acetyl-CoA. 3-Oxopropanoate + CoA + NAD+ <=> Acetyl-CoA + CO2 + NADH + H+ (R00705, EC 1.2.1.18, 1.2.1.27). Catalysed by malonate-semialdehyde dehydrogenase (acetylating) / methylmalonate-semialdehyde dehydrogenase: NNL38_16125, NNL38_19430, NNL38_22740.
3-Oxopropanoate <=> Acetyl-CoA. 3-Oxopropanoate + CoA + NADP+ <=> Acetyl-CoA + CO2 + NADPH + H+ (R00706, EC 1.2.1.18). Catalysed by malonate-semialdehyde dehydrogenase (acetylating) / methylmalonate-semialdehyde dehydrogenase: NNL38_16125, NNL38_19430, NNL38_22740.
O-Phospho-L-homoserine <=> L-Threonine. O-Phospho-L-homoserine + H2O <=> L-Threonine + Orthophosphate (R01466, EC 4.2.3.1). Catalysed by threonine synthase: thrC (NNL38_13385).
Reduced FMN <=> FMN. Reduced FMN + NAD+ <=> FMN + NADH + H+ (R05705, EC 1.5.1.41). Catalysed by NAD(P)H-flavin reductase: fre (NNL38_00325).
5-Carboxymethyl-2-hydroxymuconate <=> 5-Carboxy-2-oxohept-3-enedioate (R04379, EC 5.3.3.10). Catalysed by 5-carboxymethyl-2-hydroxymuconate isomerase: NNL38_00920, NNL38_17090.
D-Galacturonate <=> D-Tagaturonate (R01983, EC 5.3.1.12). Catalysed by glucuronate isomerase: uxaC.
4'-Dephosphorylated 1-PEtN-KDO-lipid A <=> H. pylori KDO-lipid A. 4'-Dephosphorylated 1-PEtN-KDO-lipid A + H2O <=> H. pylori KDO-lipid A + (R)-3-(Tetradecanoyloxy)hexadecanoic acid (R12204, EC 3.1.1.-). Catalysed by lipid A 3-O-deacylase: NNL38_24180.
3-Aminopropanal <=> beta-Alanine. 3-Aminopropanal + NAD+ + H2O <=> beta-Alanine + NADH + H+ (R00904, EC 1.2.1.3). Catalysed by aldehyde dehydrogenase (NAD+): NNL38_08125.
8-Amino-7-(carboxyamino)nonanoate <=> Dethiobiotin. 8-Amino-7-(carboxyamino)nonanoate + ATP <=> Dethiobiotin + ADP + Orthophosphate (R12934, EC 6.3.3.3). Catalysed by dethiobiotin synthetase: bioD.
Decaprenol phosphate + UDP-N-acetyl-D-glucosamine <=> GlcNAc-pyrophosphoryldecaprenol. UDP-N-acetyl-D-glucosamine + Decaprenol phosphate <=> UMP + GlcNAc-pyrophosphoryldecaprenol (R12075, EC 2.7.8.35). Catalysed by UDP-GlcNAc:undecaprenyl-phosphate/decaprenyl-phosphate GlcNAc-1-phosphate transferase: wecA (NNL38_11465), wecA (NNL38_11550).
1D-myo-Inositol 3-phosphate <=> myo-Inositol. 1D-myo-Inositol 3-phosphate + H2O <=> myo-Inositol + Orthophosphate (R01187, EC 3.1.3.25). Catalysed by myo-inositol-1(or 4)-monophosphatase: suhB (NNL38_12560), NNL38_20485.
N4-Acetylaminobutanal <=> 4-Acetamidobutanoate. N4-Acetylaminobutanal + NAD+ + H2O <=> 4-Acetamidobutanoate + NADH + H+ (R05050, EC 1.2.1.3). Catalysed by aldehyde dehydrogenase (NAD+): NNL38_08125.
gamma-Glutamyl-gamma-aminobutyraldehyde <=> 4-(L-gamma-Glutamylamino)butanoate. gamma-Glutamyl-gamma-aminobutyraldehyde + NAD+ + H2O <=> 4-(L-gamma-Glutamylamino)butanoate + NADH + H+ (R07417, EC 1.2.1.99). Catalysed by 4-(gamma-glutamylamino)butanal dehydrogenase: NNL38_17880, NNL38_21255.
gamma-Glutamyl-gamma-aminobutyraldehyde <=> 4-(L-gamma-Glutamylamino)butanoate. gamma-Glutamyl-gamma-aminobutyraldehyde + NADP+ + H2O <=> 4-(L-gamma-Glutamylamino)butanoate + NADPH + H+ (R07418, EC 1.2.1.99). Catalysed by 4-(gamma-glutamylamino)butanal dehydrogenase: NNL38_17880, NNL38_21255.
(S)-Malate <=> Pyruvate + CO2. (S)-Malate + NADP+ <=> Pyruvate + CO2 + NADPH + H+ (R00216, EC 1.1.1.40). Catalysed by malate dehydrogenase (oxaloacetate-decarboxylating)(NADP+): NNL38_01005.
UDP-alpha-D-galactose <=> UDP-glucose. UDP-glucose <=> UDP-alpha-D-galactose (R00291, EC 5.1.3.2). Catalysed by UDP-glucose 4-epimerase: galE (NNL38_16085).
sn-Glycerol 3-phosphate <=> 1-Acyl-sn-glycerol 3-phosphate. sn-Glycerol 3-phosphate + Acyl-CoA <=> 1-Acyl-sn-glycerol 3-phosphate + CoA (R00851, EC 2.3.1.15). Catalysed by glycerol-3-phosphate O-acyltransferase: plsB (NNL38_00520).
1-Acyl-sn-glycerol 3-phosphate <=> Phosphatidate. Phosphatidate + CoA <=> 1-Acyl-sn-glycerol 3-phosphate + Acyl-CoA (R02241, EC 2.3.1.51). Catalysed by 1-acyl-sn-glycerol-3-phosphate acyltransferase: NNL38_13825, NNL38_22460.
1,2-Diacyl-sn-glycerol <=> Triacylglycerol. Triacylglycerol + CoA <=> 1,2-Diacyl-sn-glycerol + Acyl-CoA (R02251, EC 2.3.1.20). Catalysed by wax synthase / diacylglycerol O-acyltransferase: NNL38_06320.
Hydroxyproline <=> cis-4-Hydroxy-D-proline (R03296, EC 5.1.1.8). Catalysed by 4-hydroxyproline epimerase: NNL38_17900.
2,5-Dioxopentanoate <=> 2-Oxoglutarate. 2,5-Dioxopentanoate + NADP+ + H2O <=> 2-Oxoglutarate + NADPH + H+ (R00264, EC 1.2.1.3). Catalysed by aldehyde dehydrogenase (NAD+): NNL38_08125.
(S)-1-Pyrroline-5-carboxylate <=> L-Proline. L-Proline + NAD+ <=> (S)-1-Pyrroline-5-carboxylate + NADH + H+ (R01248, EC 1.5.1.2). Catalysed by pyrroline-5-carboxylate reductase: proC.
3-(Methylthio)propanoate <=> 3-(Methylthio)propanoyl-CoA. ATP + 3-(Methylthio)propanoate + CoA <=> AMP + Diphosphate + 3-(Methylthio)propanoyl-CoA (R10820, EC 6.2.1.44). Catalysed by 3-(methylthio)propionyl---CoA ligase: NNL38_20350.
Prephenate <=> 3-(4-Hydroxyphenyl)pyruvate. Prephenate + NAD+ <=> 3-(4-Hydroxyphenyl)pyruvate + CO2 + NADH + H+ (R01728, EC 1.3.1.12). Catalysed by chorismate mutase / prephenate dehydrogenase: tyrA.
Succinate semialdehyde <=> Succinate. Succinate semialdehyde + NAD+ + H2O <=> Succinate + NADH + H+ (R00713, EC 1.2.1.16). Catalysed by succinate-semialdehyde dehydrogenase / glutarate-semialdehyde dehydrogenase: NNL38_16270, NNL38_20670.
Succinate semialdehyde <=> Succinate. Succinate semialdehyde + NADP+ + H2O <=> Succinate + NADPH + H+ (R00714, EC 1.2.1.16, 1.2.1.79). Catalysed by succinate-semialdehyde dehydrogenase / glutarate-semialdehyde dehydrogenase: NNL38_16270, NNL38_20670.
Prephenate <=> L-Arogenate. Oxaloacetate + L-Arogenate <=> L-Aspartate + Prephenate (R01731, EC 2.6.1.57). Catalysed by aromatic-amino-acid transaminase: NNL38_05795.
alpha-D-Glucose 6-phosphate <=> D-Glucose 1-phosphate. D-Glucose 1-phosphate <=> alpha-D-Glucose 6-phosphate (R00959, EC 5.4.2.2). Catalysed by phosphoglucomutase: pgm.
L-Arogenate <=> L-Phenylalanine. L-Arogenate <=> L-Phenylalanine + H2O + CO2 (R00691, EC 4.2.1.51, 4.2.1.91). Catalysed by cyclohexadienyl dehydratase: NNL38_09175; chorismate mutase / prephenate dehydratase: pheA.
N-Acetyl-D-glucosamine <=> N-Acetyl-D-glucosamine 6-phosphate. ATP + N-Acetyl-D-glucosamine <=> ADP + N-Acetyl-D-glucosamine 6-phosphate (R01201, EC 2.7.1.59). Catalysed by N-acetylglucosamine kinase: nagK (NNL38_07445), NNL38_21735.
Thiosulfate <=> Tetrathionate. 2 Thiosulfate + 2 Ferricytochrome c <=> Tetrathionate + 2 Ferrocytochrome c (R00029, EC 1.8.2.2). Catalysed by thiosulfate dehydrogenase: NNL38_21420.
Hexadecanoic acid <=> Palmitoyl-CoA. ATP + Hexadecanoic acid + CoA <=> AMP + Palmitoyl-CoA + Diphosphate (R01280, EC 6.2.1.3). Catalysed by long-chain-fatty-acid---CoA ligase: fadD (NNL38_04610), NNL38_14040, NNL38_17420, NNL38_18925.
D-Ribose 5-phosphate <=> 5-Phospho-alpha-D-ribose 1-diphosphate. ATP + D-Ribose 5-phosphate <=> AMP + 5-Phospho-alpha-D-ribose 1-diphosphate (R01049, EC 2.7.6.1). Catalysed by ribose-phosphate pyrophosphokinase: NNL38_03590.
2-Oxoadipate <=> Glutaryl-CoA. 2-Oxoadipate + CoA + NAD+ <=> Glutaryl-CoA + CO2 + NADH + H+ (R01933, EC 1.2.1.-). Catalysed by dihydrolipoyl dehydrogenase: NNL38_01065, lpdA; 2-oxoglutarate dehydrogenase E2 component (dihydrolipoamide succinyltransferase): odhB.
Malonyl-[acyl-carrier protein] + Hexadecanoyl-[acp] <=> 3-Oxostearoyl-[acp]. Hexadecanoyl-[acp] + Malonyl-[acyl-carrier protein] <=> 3-Oxostearoyl-[acp] + Acyl-carrier protein + CO2 (R07762, EC 2.3.1.179, 2.3.1.41). Catalysed by 3-oxoacyl-[acyl-carrier-protein] synthase I: fabB, NNL38_17675; 3-oxoacyl-[acyl-carrier-protein] synthase II: fabF.
3-Oxostearoyl-[acp] <=> (3R)-3-Hydroxyoctadecanoyl-[acyl-carrier protein]. 3-Oxostearoyl-[acp] + NADPH + H+ <=> (3R)-3-Hydroxyoctadecanoyl-[acyl-carrier protein] + NADP+ (R07763, EC 1.1.1.100). Catalysed by 3-oxoacyl-[acyl-carrier protein] reductase: fabG, NNL38_16100, NNL38_17665.
(3R)-3-Hydroxyoctadecanoyl-[acyl-carrier protein] <=> (2E)-Octadecenoyl-[acp]. (3R)-3-Hydroxyoctadecanoyl-[acyl-carrier protein] <=> (2E)-Octadecenoyl-[acp] + H2O (R07764, EC 2.3.1.-, 4.2.1.-). Catalysed by 3-hydroxyacyl-[acyl-carrier-protein] dehydratase: fabZ.
Retinol <=> Retinal. Retinol + NAD+ <=> Retinal + NADH + H+ (R02124, EC 1.1.1.1). Catalysed by S-(hydroxymethyl)glutathione dehydrogenase / alcohol dehydrogenase: NNL38_12410.
CoA <=> Acyl-carrier protein. CoA + Apo-[acyl-carrier protein] <=> Adenosine 3',5'-bisphosphate + Acyl-carrier protein (R01625, EC 2.7.8.7). Catalysed by holo-[acyl-carrier protein] synthase: acpS (NNL38_02445); enterobactin synthetase component D / holo-[acyl-carrier protein] synthase: NNL38_12740.
Acyl-carrier protein <=> Pantetheine 4'-phosphate. Acyl-carrier protein + H2O <=> Pantetheine 4'-phosphate + Apo-[acyl-carrier protein] (R01623, EC 3.1.4.14). Catalysed by acyl carrier protein phosphodiesterase: NNL38_12605.
Pantetheine 4'-phosphate <=> Dephospho-CoA. Dephospho-CoA + H2O <=> Pantetheine 4'-phosphate + AMP (R03036, EC 3.6.1.9). Catalysed by nucleoside triphosphate diphosphatase: mazG (NNL38_02465).
Butanoyl-CoA <=> Acetoacetyl-CoA. Butanoyl-CoA + Acetoacetate <=> Butanoic acid + Acetoacetyl-CoA (R01365, EC 2.8.3.9). Catalysed by acetate CoA/acetoacetate CoA-transferase alpha subunit: NNL38_04495; acetate CoA/acetoacetate CoA-transferase beta subunit: NNL38_04490.
Acetoacetyl-CoA <=> Acetoacetate. ATP + Acetoacetate + CoA <=> AMP + Diphosphate + Acetoacetyl-CoA (R01357, EC 6.2.1.16). Catalysed by acetoacetyl-CoA synthetase: NNL38_17525.
Acetoacetyl-CoA <=> Acetoacetate. Acetoacetyl-CoA + Acetate <=> Acetoacetate + Acetyl-CoA (R01359, EC 2.8.3.8). Catalysed by acetate CoA/acetoacetate CoA-transferase alpha subunit: NNL38_04495; acetate CoA/acetoacetate CoA-transferase beta subunit: NNL38_04490.
(S)-3-Hydroxybutanoyl-CoA <=> (R)-3-Hydroxybutanoyl-CoA (R03276, EC 5.1.2.3). Catalysed by 3-hydroxyacyl-CoA dehydrogenase / enoyl-CoA hydratase / 3-hydroxybutyryl-CoA epimerase: fadJ; 3-hydroxyacyl-CoA dehydrogenase / enoyl-CoA hydratase / 3-hydroxybutyryl-CoA epimerase / enoyl-CoA isomerase: fadB.
(R)-3-Hydroxybutanoyl-CoA <=> Poly-beta-hydroxybutyrate. n (R)-3-Hydroxybutanoyl-CoA <=> Poly-beta-hydroxybutyrate + n CoA (R04254, EC 2.3.1.304). Catalysed by poly[(R)-3-hydroxyalkanoate] polymerase subunit PhaC: phaC (NNL38_17360).
Crotonoyl-CoA <=> Butanoyl-CoA. Butanoyl-CoA + NAD+ <=> Crotonoyl-CoA + NADH + H+ (R01171, EC 1.3.1.44). Catalysed by enoyl-[acyl-carrier protein] reductase / trans-2-enoyl-CoA reductase (NAD+): NNL38_05460, NNL38_19710.
3-Oxopropanoate <=> beta-Alanine. L-Alanine + 3-Oxopropanoate <=> Pyruvate + beta-Alanine (R00907, EC 2.6.1.18). Catalysed by beta-alanine--pyruvate transaminase: NNL38_19425, NNL38_20645.
Propanoyl-CoA <=> Propanoyl phosphate. Propanoyl-CoA + Orthophosphate <=> Propanoyl phosphate + CoA (R00921, EC 2.3.1.8). Catalysed by phosphate acetyltransferase: pta; phosphate acetyltransferase: pta; putative phosphotransacetylase: NNL38_10075.
Propanoyl-CoA <=> 2-Methylacetoacetyl-CoA. Propanoyl-CoA + Acetyl-CoA <=> CoA + 2-Methylacetoacetyl-CoA (R00927, EC 2.3.1.16). Catalysed by acetyl-CoA acyltransferase: fadA, fadI.
Propanoyl-CoA <=> Enzyme N6-(S-propyldihydrolipoyl)lysine. Propanoyl-CoA + Enzyme N6-(dihydrolipoyl)lysine <=> CoA + Enzyme N6-(S-propyldihydrolipoyl)lysine (R10998, EC 2.3.1.168). Catalysed by 2-oxoisovalerate dehydrogenase E2 component (dihydrolipoyl transacylase): NNL38_24245.
Fumarate <=> L-Aspartate. L-Aspartate <=> Fumarate + Ammonia (R00490, EC 4.3.1.1). Catalysed by aspartate ammonia-lyase: aspA (NNL38_20285), NNL38_21260.
L-Glutamate <=> L-Glutamine. L-Glutamine + H2O <=> L-Glutamate + Ammonia (R00256, EC 3.5.1.2, 6.3.5.5). Catalysed by glutaminase: glsB (NNL38_02175); carbamoyl-phosphate synthase large subunit: carB; carbamoyl-phosphate synthase small subunit: carA.
L-Glutamate <=> D-Glutamate (R00260, EC 5.1.1.3). Catalysed by glutamate racemase: murI (NNL38_15245).
2-Oxoglutarate <=> L-Glutamate. 2 L-Glutamate + NADP+ <=> L-Glutamine + 2-Oxoglutarate + NADPH + H+ (R00114, EC 1.4.1.13). Catalysed by glutamate synthase (NADPH) large chain: gltB; glutamate synthase (NADPH) small chain: NNL38_13450, NNL38_13460.
L-Glutamate <=> (S)-1-Pyrroline-5-carboxylate. (S)-1-Pyrroline-5-carboxylate + NAD+ + 2 H2O <=> L-Glutamate + NADH + H+ (R00707, EC 1.2.1.88). Catalysed by RHH-type transcriptional regulator, proline utilization regulon repressor / proline dehydrogenase / delta 1-pyrroline-5-carboxylate dehydrogenase: putA.
2-Oxoglutarate <=> L-Glutamate. L-Glutamate + NAD+ + H2O <=> 2-Oxoglutarate + Ammonia + NADH + H+ (R00243, EC 1.4.1.2). Catalysed by glutamate dehydrogenase: NNL38_07980.
Glyoxylate <=> 2-Hydroxy-3-oxopropanoate. 2 Glyoxylate <=> 2-Hydroxy-3-oxopropanoate + CO2 (R00013, EC 4.1.1.47). Catalysed by tartronate-semialdehyde synthase: gcl (NNL38_21955).
(4R)-4-Hydroxy-2-oxoglutarate <=> L-erythro-4-Hydroxyglutamate. L-erythro-4-Hydroxyglutamate + 2-Oxoglutarate <=> (4R)-4-Hydroxy-2-oxoglutarate + L-Glutamate (R05052, EC 2.6.1.1). Catalysed by aspartate aminotransferase: NNL38_16295.
L-erythro-4-Hydroxyglutamate <=> L-1-Pyrroline-3-hydroxy-5-carboxylate. L-1-Pyrroline-3-hydroxy-5-carboxylate + NAD+ + 2 H2O <=> L-erythro-4-Hydroxyglutamate + NADH + H+ (R04444, EC 1.2.1.88). Catalysed by RHH-type transcriptional regulator, proline utilization regulon repressor / proline dehydrogenase / delta 1-pyrroline-5-carboxylate dehydrogenase: putA.
L-erythro-4-Hydroxyglutamate <=> L-1-Pyrroline-3-hydroxy-5-carboxylate. L-1-Pyrroline-3-hydroxy-5-carboxylate + NADP+ + 2 H2O <=> L-erythro-4-Hydroxyglutamate + NADPH + H+ (R04445, EC 1.2.1.88). Catalysed by RHH-type transcriptional regulator, proline utilization regulon repressor / proline dehydrogenase / delta 1-pyrroline-5-carboxylate dehydrogenase: putA.
L-erythro-4-Hydroxyglutamate <=> L-4-Hydroxyglutamate semialdehyde. L-erythro-4-Hydroxyglutamate + NADH + H+ <=> L-4-Hydroxyglutamate semialdehyde + NAD+ + H2O (R05051, EC 1.2.1.88). Catalysed by RHH-type transcriptional regulator, proline utilization regulon repressor / proline dehydrogenase / delta 1-pyrroline-5-carboxylate dehydrogenase: putA.
L-Serine + Glyoxylate <=> Glycine + Hydroxypyruvate. L-Serine + Pyruvate <=> Hydroxypyruvate + L-Alanine (R00585, EC 2.6.1.51). Catalysed by alanine-glyoxylate transaminase / serine-glyoxylate transaminase / serine-pyruvate transaminase: NNL38_01495, NNL38_19730.
Glycolaldehyde <=> Glycolate. Glycolaldehyde + NAD+ + H2O <=> Glycolate + NADH + H+ (R01333, EC 1.2.1.21). Catalysed by lactaldehyde dehydrogenase / glycolaldehyde dehydrogenase: aldA (NNL38_18090).
Pyridoxine <=> Pyridoxine phosphate. Pyridoxine + Orthophosphate <=> Pyridoxine phosphate + H2O (R01911, EC 3.1.3.74). Catalysed by sugar-phosphatase / pyridoxal phosphatase: NNL38_00385.
Hydroxypyruvate <=> 2-Hydroxy-3-oxopropanoate (R01394, EC 5.3.1.22). Catalysed by hydroxypyruvate isomerase: hyi (NNL38_21960).
Glycine <=> L-2-Amino-3-oxobutanoic acid. Acetyl-CoA + Glycine <=> CoA + L-2-Amino-3-oxobutanoic acid (R00371, EC 2.3.1.29). Catalysed by glycine C-acetyltransferase: NNL38_06910.
L-Threonine <=> L-2-Amino-3-oxobutanoic acid. L-Threonine + NAD+ <=> L-2-Amino-3-oxobutanoic acid + NADH + H+ (R01465, EC 1.1.1.103). Catalysed by threonine 3-dehydrogenase: tdh (NNL38_06915).
Glycine <=> Hydrogen cyanide. Glycine + 2 Acceptor <=> Hydrogen cyanide + CO2 + 2 Reduced acceptor (R05704, EC 1.4.99.5). Catalysed by hydrogen cyanide synthase HcnA: NNL38_18790; hydrogen cyanide synthase HcnB: NNL38_18795; hydrogen cyanide synthase HcnC: NNL38_18800.
Ammonia <=> Carbamoyl phosphate. ATP + Ammonia + HCO3- <=> ADP + Carbamoyl phosphate + H2O (R00150, EC 2.7.2.2). Catalysed by carbamate kinase: arcC (NNL38_13785).
L-Aspartate <=> N-Acetyl-L-aspartate. N-Acetyl-L-aspartate + H2O <=> Acetate + L-Aspartate (R00488, EC 3.5.1.15). Catalysed by aspartoacylase: NNL38_17175.
Acetate <=> Acetyl adenylate. ATP + Acetate <=> Diphosphate + Acetyl adenylate (R00316, EC 6.2.1.1). Catalysed by acetyl-CoA synthetase: acs.
Acetyl adenylate <=> Acetyl-CoA. Acetyl adenylate + CoA <=> AMP + Acetyl-CoA (R00236, EC 6.2.1.1). Catalysed by acetyl-CoA synthetase: acs.
Acetaldehyde <=> Acetate. Acetaldehyde + NAD+ + H2O <=> Acetate + NADH + H+ (R00710, EC 1.2.1.3). Catalysed by aldehyde dehydrogenase (NAD+): NNL38_08125.
Acetaldehyde <=> Phosphonoacetaldehyde. Phosphonoacetaldehyde + H2O <=> Acetaldehyde + Orthophosphate (R00747, EC 3.11.1.1). Catalysed by phosphonoacetaldehyde hydrolase: NNL38_08955.
(S)-Lactate <=> Lactoyl-CoA. Lactoyl-CoA + Propanoate <=> (S)-Lactate + Propanoyl-CoA (R01449, EC 2.8.3.1). Catalysed by propionate CoA-transferase: NNL38_19745, NNL38_21675.
Methylglyoxal <=> Pyruvate. Methylglyoxal + NAD+ + H2O <=> Pyruvate + NADH + H+ (R00203, EC 1.2.1.22). Catalysed by lactaldehyde dehydrogenase / glycolaldehyde dehydrogenase: aldA.
Acetyl phosphate <=> Acetate. Acetyl phosphate + H2O <=> Acetate + Orthophosphate (R00317, EC 3.6.1.7). Catalysed by acylphosphatase: yccX (NNL38_06410).
Pyruvate <=> Acetyl-CoA. Acetyl-CoA + Formate <=> CoA + Pyruvate (R00212, EC 2.3.1.54). Catalysed by formate C-acetyltransferase: pflB (NNL38_03870).
Pyruvate <=> (R)-Lactate. (R)-Lactate + NAD+ <=> Pyruvate + NADH + H+ (R00704, EC 1.1.1.28). Catalysed by D-lactate dehydrogenase: NNL38_10450.
Pyruvate <=> L-Cysteine. L-Cysteine + H2O <=> Hydrogen sulfide + Pyruvate + Ammonia (R00782, EC 4.4.1.1, 4.4.1.13, 4.4.1.28). Catalysed by cystathionine gamma-lyase: NNL38_08190; cysteine-S-conjugate beta-lyase: NNL38_22260; cysteine-S-conjugate beta-lyase: NNL38_04760; L-cysteine desulfidase: NNL38_04075.
L-Cystine <=> Thiocysteine. L-Cystine + H2O <=> Pyruvate + Ammonia + Thiocysteine (R02408, EC 4.4.1.1, 4.4.1.13). Catalysed by cystathionine gamma-lyase: NNL38_08190; cysteine-S-conjugate beta-lyase: NNL38_22260; cysteine-S-conjugate beta-lyase: NNL38_04760.
L-Cysteate <=> 3-Sulfopyruvate. L-Cysteate + 2-Oxoglutarate <=> 3-Sulfopyruvate + L-Glutamate (R02433, EC 2.6.1.1). Catalysed by aspartate aminotransferase: NNL38_16295.
D-Alanine <=> D-Alanyl-D-alanine. ATP + 2 D-Alanine <=> ADP + Orthophosphate + D-Alanyl-D-alanine (R01150, EC 6.3.2.4). Catalysed by D-alanine-D-alanine ligase: NNL38_21905, NNL38_23850.
